One carbon pool by folate in an organism or community that the file does not name
Subsystem of Tissue (WalhoutLab/eFPA), a genome-scale metabolic model of an organism or community that the file does not name. It holds 34 reactions and 16 genes.

- NAD+ + 5,10-Methylenetetrahydrofolate ⇌ NADH + 5,10-Methenyltetrahydrofolate in the cytosol. RC01218_I (EC 1.5.1.15), encoded by dao-3_I.
- NADP+ + 5,10-Methylenetetrahydrofolate ⇌ NADPH + 5,10-Methenyltetrahydrofolate in the cytosol. RC01220_I (EC 1.5.1.5), encoded by K07E3.4_I.
- H2O + 5,10-Methenyltetrahydrofolate ⇌ H+ + 10-Formyltetrahydrofolate in the cytosol. RC01655_I (EC 3.5.4.9), encoded by K07E3.4_I or dao-3_I.
- H2O + NADP+ + 10-Formyltetrahydrofolate → H+ + CO2 + NADPH + 5,6,7,8-Tetrahydrofolate in the cytosol. RC00941_I (EC 1.5.1.6), encoded by alh-3_I.
- H+ + NADH + 7,8-Dihydrofolate ⇌ NAD+ + 5,6,7,8-Tetrahydrofolate in the cytosol. RC00936_I (EC 1.5.1.3), encoded by dhfr-1_I.
- H+ + NADPH + 7,8-Dihydrofolate ⇌ NADP+ + 5,6,7,8-Tetrahydrofolate in the cytosol. RC00939_I (EC 1.5.1.3), encoded by dhfr-1_I.
- ATP + Formate + 5,6,7,8-Tetrahydrofolate ⇌ ADP + Phosphate + 10-Formyltetrahydrofolate in the cytosol. RC00943_I (EC 6.3.4.3), encoded by K07E3.4_I.
- H2O + 5,10-Methenyltetrahydrofolate + N1-(5-Phospho-D-ribosyl)glycinamide ⇌ 2 H+ + 5,6,7,8-Tetrahydrofolate + N2-Formyl-N1-(5-phospho-D-ribosyl)glycinamide in the cytosol. RC04326_I (EC 2.1.2.2), encoded by F38B6.4_I.
- NAD+ + 5,10-Methylenetetrahydrofolate ⇌ NADH + 5,10-Methenyltetrahydrofolate in the cytosol. RC01218_X (EC 1.5.1.15), encoded by dao-3_X.
- NADP+ + 5,10-Methylenetetrahydrofolate ⇌ NADPH + 5,10-Methenyltetrahydrofolate in the cytosol. RC01220_X (EC 1.5.1.5), encoded by K07E3.4_X.
- H2O + 5,10-Methenyltetrahydrofolate ⇌ H+ + 10-Formyltetrahydrofolate in the cytosol. RC01655_X (EC 3.5.4.9), encoded by K07E3.4_X or dao-3_X.
- H2O + NADP+ + 10-Formyltetrahydrofolate → H+ + NADPH + CO2 + 5,6,7,8-Tetrahydrofolate in the cytosol. RC00941_X (EC 1.5.1.6), encoded by alh-3_X.
- H+ + NADH + 7,8-Dihydrofolate ⇌ NAD+ + 5,6,7,8-Tetrahydrofolate in the cytosol. RC00936_X (EC 1.5.1.3), encoded by dhfr-1_X.
- H+ + NADPH + 7,8-Dihydrofolate ⇌ NADP+ + 5,6,7,8-Tetrahydrofolate in the cytosol. RC00939_X (EC 1.5.1.3), encoded by dhfr-1_X.
- ATP + Formate + 5,6,7,8-Tetrahydrofolate ⇌ ADP + Phosphate + 10-Formyltetrahydrofolate in the cytosol. RC00943_X (EC 6.3.4.3), encoded by K07E3.4_X.
- H2O + 5,10-Methenyltetrahydrofolate + N1-(5-Phospho-D-ribosyl)glycinamide ⇌ 2 H+ + 5,6,7,8-Tetrahydrofolate + N2-Formyl-N1-(5-phospho-D-ribosyl)glycinamide in the cytosol. RC04326_X (EC 2.1.2.2), encoded by F38B6.4_X.
- 2 H+ + NADPH + 5,10-Methylenetetrahydrofolate ⇌ NADP+ + 5-Methyltetrahydrofolate in the cytosol. RC01224_I (EC 1.5.1.20), encoded by mthf-1_I.
- 2 H+ + NADH + 5,10-Methylenetetrahydrofolate ⇌ NAD+ + 5-Methyltetrahydrofolate in the cytosol. RC07168_I (EC 1.5.1.20), encoded by mthf-1_I.
- 2 H+ + NADPH + 5,10-Methylenetetrahydrofolate ⇌ NADP+ + 5-Methyltetrahydrofolate in the cytosol. RC01224_X (EC 1.5.1.20), encoded by mthf-1_X.
- 2 H+ + NADH + 5,10-Methylenetetrahydrofolate ⇌ NAD+ + 5-Methyltetrahydrofolate in the cytosol. RC07168_X (EC 1.5.1.20), encoded by mthf-1_X.
- NADH + Folate ⇌ NAD+ + 7,8-Dihydrofolate in the cytosol. RC02235_I (EC 1.5.1.3), encoded by dhfr-1_I.
- NADPH + Folate ⇌ NADP+ + 7,8-Dihydrofolate in the cytosol. RC02236_I (EC 1.5.1.3), encoded by dhfr-1_I.
- NADH + Folate ⇌ NAD+ + 7,8-Dihydrofolate in the cytosol. RC02235_X (EC 1.5.1.3), encoded by dhfr-1_X.
- NADPH + Folate ⇌ NADP+ + 7,8-Dihydrofolate in the cytosol. RC02236_X (EC 1.5.1.3), encoded by dhfr-1_X.
- ATP + Formate + 5,6,7,8-Tetrahydrofolate ⇌ ADP + Phosphate + 10-Formyltetrahydrofolate in the mitochondrion. RM00943_I (EC 6.3.4.3), encoded by K07E3.4_I.
- H2O + 5,10-Methenyltetrahydrofolate ⇌ H+ + 10-Formyltetrahydrofolate in the mitochondrion. RM01655_I (EC 3.5.4.9), encoded by K07E3.4_I or dao-3_I.
- ATP + Formate + 5,6,7,8-Tetrahydrofolate ⇌ ADP + Phosphate + 10-Formyltetrahydrofolate in the mitochondrion. RM00943_X (EC 6.3.4.3), encoded by K07E3.4_X.
- H2O + 5,10-Methenyltetrahydrofolate ⇌ H+ + 10-Formyltetrahydrofolate in the mitochondrion. RM01655_X (EC 3.5.4.9), encoded by K07E3.4_X or dao-3_X.
- NADP+ + 5,10-Methylenetetrahydrofolate ⇌ NADPH + 5,10-Methenyltetrahydrofolate in the mitochondrion. RM01220_I (EC 1.5.1.5), encoded by K07E3.4_I.
- H2O + 5,10-Methenyltetrahydrofolate → H+ + 5-Formyltetrahydrofolate in the mitochondrion. RM02300_I (EC 2.1.2.10), encoded by gcst-1_I.
- ATP + 5-Formyltetrahydrofolate → ADP + Phosphate + 5,10-Methenyltetrahydrofolate in the mitochondrion. RM02301_I (EC 6.3.3.2), encoded by Y106G6E.4_I.
- NADP+ + 5,10-Methylenetetrahydrofolate ⇌ NADPH + 5,10-Methenyltetrahydrofolate in the mitochondrion. RM01220_X (EC 1.5.1.5), encoded by K07E3.4_X.
- H2O + 5,10-Methenyltetrahydrofolate → H+ + 5-Formyltetrahydrofolate in the mitochondrion. RM02300_X (EC 2.1.2.10), encoded by gcst-1_X.
- ATP + 5-Formyltetrahydrofolate → ADP + Phosphate + 5,10-Methenyltetrahydrofolate in the mitochondrion. RM02301_X (EC 6.3.3.2), encoded by Y106G6E.4_X.

Genes: dhfr-1_I, dhfr-1_X, alh-3_I, alh-3_X, K07E3.4_I, K07E3.4_X, dao-3_I, dao-3_X, mthf-1_I, mthf-1_X, F38B6.4_I, F38B6.4_X, gcst-1_I, gcst-1_X, Y106G6E.4_I, Y106G6E.4_X